Glycine, serine, alanine, and threonine metabolism in Conexibacter woesei Iso977N
Subsystem of EMBL GEMs Conexibacter woesei Iso977N, a genome-scale metabolic model of Conexibacter woesei Iso977N. It holds 3 reactions and 2 genes.
The model file names no subsystems; reactions are grouped by the subsystem or pathway that their identifiers have in BiGG, VMH, KEGG or MetaCyc, so a group may be only a fragment of its pathway.

1. HSDx, EC 1.1.1.3
   L-Homoserine + NAD+ ⇌ L-Aspartate 4-semialdehyde + H+ + NADH  (cytosol)
   Genes: WP_027005942.1

2. L-allo-Threonine Aldolase (THRA2i), EC 4.1.2.5
   L-Allo-threonine → Acetaldehyde + Glycine  (cytosol)
   Genes: WP_027008423.1

3. Threonine aldolase (THRAi), EC 4.1.2.5
   L-Threonine → Acetaldehyde + Glycine  (cytosol)
   Genes: WP_027008423.1